Pathway: Polyketide sugar unit biosynthesis - Methanosphaera sp. BMS
KEGG pathway metb00523
Organism: Methanosphaera sp. BMS (Prokaryotes > Archaea > Methanobacteriota > Methanosphaera)
Projected from a reference pathway through KEGG orthologs, so not all of it need apply to this organism.
Only part of this genome's gene assignments is listed here.
Class: Metabolism > Metabolism of terpenoids and polyketides

## dTDP-L-Rha biosynthesis, Glc-1P => dTDP-L-Rha (module M00793, complete in this genome)
(1) D-Glucose 1-phosphate => dTDP-glucose. dTTP + D-Glucose 1-phosphate <=> Diphosphate + dTDP-glucose (R02328, EC 2.7.7.24). Catalysed by glucose-1-phosphate thymidylyltransferase: AW729_10300; UDP-N-acetylglucosamine diphosphorylase / glucose-1-phosphate thymidylyltransferase / UDP-N-acetylgalactosamine diphosphorylase / glucosamine-1-phosphate N-acetyltransferase / galactosamine-1-phosphate N-acetyltransferase: AW729_09130.
(2) dTDP-glucose => dTDP-4-oxo-6-deoxy-D-glucose. dTDP-glucose <=> dTDP-4-oxo-6-deoxy-D-glucose + H2O (R06513, EC 4.2.1.46). Catalysed by dTDP-glucose 4,6-dehydratase: AW729_00065, AW729_10220.
(3) dTDP-4-oxo-6-deoxy-D-glucose <=> dTDP-4-dehydro-beta-L-rhamnose (R06514, EC 5.1.3.13). Catalysed by dTDP-4-dehydrorhamnose 3,5-epimerase: AW729_04015.
(4) dTDP-4-dehydro-beta-L-rhamnose => dTDP-L-rhamnose. dTDP-L-rhamnose + NADP+ <=> dTDP-4-dehydro-beta-L-rhamnose + NADPH + H+ (R02777, EC 1.1.1.133). Catalysed by dTDP-4-dehydrorhamnose reductase: AW729_10200.

## Modules complete in this genome
* dTDP-L-Rha biosynthesis, Glc-1P => dTDP-L-Rha (M00793)
